Path2Models BMID000000141854: One carbon pool by folate
Organism: Bacillus anthracis (strain A0248)
23 reactions and 15 genes.
The model assigns no subsystems; reactions are grouped by the KEGG pathway of their KEGG reaction, so a group may be only a fragment of its pathway. Arrows are two-way because the pipeline did not curate directions.

reaction | equation | compartment | EC | gene rule | PMID
5,10-methylenetetrahydrofolate,NADPH:dUMP C-methyltransferase | H(+) + (6R)-5,10-methylenetetrahydrofolate + dUMP + NADPH <-> dTMP + NADP(+) + (6S)-5,6,7,8-tetrahydrofolate | intracellular | 2.1.1.148 | BAA_3835 | -
5,10-Methylenetetrahydrofolate:dUMP C-methyltransferase | (6R)-5,10-methylenetetrahydrofolate + dUMP <-> dTMP + dihydrofolate(2-) | intracellular | 2.1.1.45 | BAA_2300 | -
5,6,7,8-tetrahydrofolate:NAD+ oxidoreductase | H(+) + NADH(2-) + dihydrofolate(2-) <-> (6S)-5,6,7,8-tetrahydrofolate + NAD(+) | intracellular | 1.5.1.3 | BAA_2301 | -
dihydrofolate:NAD+ oxidoreductase | H(+) + NADH(2-) + folate <-> dihydrofolate(2-) + NAD(+) | intracellular | 1.5.1.3 | BAA_2301 | -
5,6,7,8-tetrahydrofolate:NADP+ oxidoreductase | H(+) + dihydrofolate(2-) + NADPH <-> NADP(+) + (6S)-5,6,7,8-tetrahydrofolate | intracellular | 1.5.1.3 | BAA_2301 | -
dihydrofolate:NADP+ oxidoreductase | H(+) + NADPH + folate <-> dihydrofolate(2-) + NADP(+) | intracellular | 1.5.1.3 | BAA_2301 | -
5,10-methylenetetrahydrofolate:NADP+ oxidoreductase | (6R)-5,10-methylenetetrahydrofolate + NADP(+) <-> (6R)-5,10-methenyltetrahydrofolate + NADPH | intracellular | 1.5.1.5 | BAA_4422 | -
R04326 | H2O + N(1)-(5-phospho-D-ribosyl)glycinamide(1-) + (6R)-5,10-methenyltetrahydrofolate <-> 2 H(+) + N(2)-formyl-N(1)-(5-phospho-D-ribosyl)glycinamide(2-) + (6S)-5,6,7,8-tetrahydrofolate | intracellular | 2.1.2.2 | BAA_0352 | -
10-Formyltetrahydrofolate:5'-phosphoribosylglycinamide formyltransferase | H(+) + N(2)-formyl-N(1)-(5-phospho-D-ribosyl)glycinamide(2-) + (6S)-5,6,7,8-tetrahydrofolate <-> 10-formyltetrahydrofolate(2-) + N(1)-(5-phospho-D-ribosyl)glycinamide(1-) | intracellular | 2.1.2.2 | BAA_0352 or BAA_0353 or BAA_2173 | -
10-Formyltetrahydrofolate:5'-phosphoribosyl-5-amino-4-imidazolecarboxamide formyltransferase | 10-formyltetrahydrofolate(2-) + 5-amino-1-(5-phospho-D-ribosyl)imidazole-4-carboxamide(2-) <-> 5-formamido-1-(5-phospho-D-ribosyl)imidazole-4-carboxamide(2-) + (6S)-5,6,7,8-tetrahydrofolate | intracellular | 2.1.2.3 | BAA_0353 or BAA_0352 or BAA_2173 | -
5,10-Methylenetetrahydrofolate:glycine hydroxymethyltransferase | (6R)-5,10-methylenetetrahydrofolate + H2O + glycine <-> L-serine + (6S)-5,6,7,8-tetrahydrofolate | intracellular | 2.1.2.1 | BAA_5586 or BAA_4467 | -
S-aminomethyldihydrolipoylprotein:(6S)-tetrahydrofolate aminomethyltransferase (ammonia-forming) | NH4(+) + dihydrolipoylprotein + (6R)-5,10-methylenetetrahydrofolate <-> (6S)-5,6,7,8-tetrahydrofolate + S(8)-aminomethyldihydrolipoylprotein | intracellular | 2.1.2.10 | BAA_4467 or BAA_5586 | -
5-Methyltetrahydrofolate:L-homocysteine S-methyltransferase | L-methionine zwitterion + (6S)-5,6,7,8-tetrahydrofolate <-> homocysteine zwitterion + 5-methyltetrahydrofolate(2-) | intracellular | 2.1.1.13, 2.1.1.14 | BAA_4495 or BAA_4241 or BAA_4496 | -
10-Formyltetrahydrofolate:L-methionyl-tRNA N-formyltransferase | (6S)-5,6,7,8-tetrahydrofolate + N-formylmethionyl-tRNA(fMet) <-> 10-formyltetrahydrofolate(2-) + Met-tRNA(Met) | intracellular | 2.1.2.9 | BAA_4028 | -
5,10-Methenyltetrahydrofolate 5-hydrolase (decyclizing) | H2O + (6R)-5,10-methenyltetrahydrofolate <-> H(+) + 10-formyltetrahydrofolate(2-) | intracellular | 3.5.4.9, 6.3.4.3 | BAA_4422 | -
Formate:tetrahydrofolate ligase (ADP-forming) | ATP + formate + (6S)-5,6,7,8-tetrahydrofolate <-> 10-formyltetrahydrofolate(2-) + ADP + phosphate | intracellular | 3.5.4.9, 6.3.4.3 | BAA_2173 or BAA_0352 or BAA_0353 | -
5,6,7,8-tetrahydrofolate:NAD+ oxidoreductase | 2 H(+) + 2 NADH(2-) + folate <-> (6S)-5,6,7,8-tetrahydrofolate + 2 NAD(+) | intracellular | 1.5.1.3 | BAA_2301 | -
5,10-methylenetetrahydrofolate:NAD+ oxidoreductase | (6R)-5,10-methylenetetrahydrofolate + NAD(+) <-> NADH(2-) + (6R)-5,10-methenyltetrahydrofolate | intracellular | 1.5.1.15, 1.5.1.5 | BAA_4422 | -
5-Formyltetrahydrofolate cyclo-ligase (ADP-forming) | H(+) + ATP + 5-Formyltetrahydrofolate <-> H(+) + (6R)-5,10-methenyltetrahydrofolate + ADP + phosphate | intracellular | 6.3.3.2 | BAA_4508 | -
S-Aminomethyldihydrolipoylprotein:(6S)-tetrahydrofolate aminomethyltransferase (ammonia-forming) | H2O + (6R)-5,10-methenyltetrahydrofolate <-> H(+) + 5-Formyltetrahydrofolate | intracellular | 2.1.2.10 | BAA_4467 | -
5,6,7,8-tetrahydrofolate:NADP+ oxidoreductase | 2 H(+) + 2 NADPH + folate <-> 2 NADP(+) + (6S)-5,6,7,8-tetrahydrofolate | intracellular | 1.5.1.3 | BAA_2301 | -
5-Formiminotetrahydrofolate:L-glutamate N-formiminotransferase | L-glutamate + 5-formimidoyltetrahydrofolate(2-) <-> N-formimidoyl-L-glutamate(1-) + (6S)-5,6,7,8-tetrahydrofolate | intracellular | 2.1.2.5, 4.3.1.4 | BAA_3736 | -
5,10-Methylenetetrahydrofolate:D-alanine 2-hydroxymethyltransferase | D-alanine zwitterion + (6R)-5,10-methylenetetrahydrofolate + H2O <-> 2-methylserine zwitterion + (6S)-5,6,7,8-tetrahydrofolate | intracellular | 2.1.2.7 | BAA_4467 or BAA_5586 | -

Genes: BAA_0352, BAA_0353, BAA_2173, BAA_3835, BAA_2300, BAA_5586, BAA_4467, BAA_4495, BAA_4241, BAA_4496, BAA_2301, BAA_4422, BAA_4508, BAA_4028, BAA_3736